IAI1 (PaulineGHG/aucomana): ubiquinol-10 biosynthesis (prokaryotic)
Organism: an organism or community that the file does not name
4 reactions and 5 genes.

- 4-Hydroxybenzoate + all-trans-decaprenyl diphosphate => 4-hydroxy-3-decaprenylbenzoate + diphosphate in the cytosol. 4-hydroxybenzoate decaprenyltransferase, encoded by ECIAI1_4270.
- H+ + 4-hydroxy-3-decaprenylbenzoate => 2-decaprenylphenol + CO2 in the cytosol. 3-octaprenyl-4-hydroxybenzoate decarboxylase, encoded by ECIAI1_4036.
- 2-decaprenylphenol + NADPH + H+ + dioxygen => H2O + 3-(all-trans-decaprenyl)benzene-1,2-diol + NADP+ in the cytosol. RXN-9232, encoded by ECIAI1_4030.
- S-adenosyl-L-methionine + 3-demethylubiquinol-10 => H+ + ubiquinol-10 + S-adenosyl-L-homocysteine in the cytosol. 3-demethylubiquinone-10 3-O-methyltransferase, encoded by ECIAI1_2100 and ECIAI1_2310.